Cardiolipin Biosynthesis CL(i-12:0/13:0/i-16:0/18:0) (SMP0670119)

Organism: Rattus norvegicus
Category: Metabolite Pathway / Metabolic
Propagated by homology from SMP0228213

Summary:
Cardiolipin (CL) is an important component of the inner mitochondrial membrane where it constitutes about 20% of the total lipid composition. It is essential for the optimal function of numerous enzymes that are involved in mitochondrial energy metabolism (Wikipedia). Cardiolipin biosynthesis occurs mainly in the mitochondria, but there also exists an alternative synthesis route for CDP-diacylglycerol that takes place in the endoplasmic reticulum. This second route may supplement this pathway. All membrane-localized enzymes are coloured dark green in the image. First, dihydroxyacetone phosphate (or glycerone phosphate) from glycolysis is used by the cytosolic enzyme glycerol-3-phosphate dehydrogenase [NAD(+)] to synthesize sn-glycerol 3-phosphate. Second, the mitochondrial outer membrane enzyme glycerol-3-phosphate acyltransferase esterifies an acyl-group to the sn-1 position of sn-glycerol 3-phosphate to form 1-acyl-sn-glycerol 3-phosphate (lysophosphatidic acid or LPA). Third, the enzyme 1-acyl-sn-glycerol-3-phosphate acyltransferase converts LPA into phosphatidic acid (PA or 1,2-diacyl-sn-glycerol 3-phosphate) by esterifying an acyl-group to the sn-2 position of the glycerol backbone. PA is then transferred to the inner mitochondrial membrane to continue cardiolipin synthesis. Fourth, magnesium-dependent phosphatidate cytidylyltransferase catalyzes the conversion of PA into CDP-diacylglycerol. Fifth, CDP-diacylglycerol--glycerol-3-phosphate 3-phosphatidyltransferase synthesizes phosphatidylglycerophosphate (PGP). Sixth, phosphatidylglycerophosphatase and protein-tyrosine phosphatase dephosphorylates PGP to form phosphatidylglycerol (PG). Last, cardiolipin synthase catalyzes the synthesis of cardiolipin by transferring a phosphatidyl group from a second CDP-diacylglycerol to PG. It requires a divalent metal cation cofactor.

References:
PMID 15057822, PMID 22673903, PMID 15489334, PMID 15632090